AGORA2 Catenibacterium mitsuokai DSM 15897: NAD metabolism
Organism: Catenibacterium mitsuokai DSM 15897
13 reactions and 11 genes.

1. L-aspartate oxidase, EC 1.4.3.16
   L-aspartate + O2 => Hydrogen peroxide + H+ + Iminoaspartate  (cytosol)
   Genes: 451640.5.485.peg
   MetaNetX MNXR81767

2. quinolinate synthase, EC 4.1.99.-
   Dihydroxyacetone phosphate + Iminoaspartate => 2 H2O + phosphate + quinolinate(2-)  (cytosol)
   Genes: 451640.5.486.peg
   MetaNetX MNXR84092

3. Nicotinate-Nucleotide Diphosphorylase (Carboxylating), EC 2.4.2.19
   2 H+ + 5-Phospho-alpha-D-ribose 1-diphosphate + quinolinate(2-) => CO2 + Nicotinate D-ribonucleotide + Diphosphate  (cytosol)
   Genes: 451640.5.485.peg
   Rhea 12736; KEGG R03348; MetaNetX MNXR101980

4. Nicotinate-Nucleotide Adenylyltransferase, EC 2.7.7.1, 2.7.7.18
   ATP + H+ + Nicotinate D-ribonucleotide => Deamino-NAD+ + Diphosphate  (cytosol)
   Genes: 451640.5.1780_4.peg
   Rhea 22863; KEGG R03005; MetaNetX MNXR101978

5. NAD synthase (nh3), EC 6.3.1.5, 6.3.5.1
   ATP + Deamino-NAD+ + Ammonium => AMP + H+ + NAD+ + Diphosphate  (cytosol)
   Genes: 451640.5.835.peg
   Rhea 21191; KEGG R00189; MetaNetX MNXR101897

6. NAD Synthase (Glutamine-Hydrolysing), EC 6.3.5.1
   ATP + Deamino-NAD+ + L-glutamine + H2O => AMP + L-glutamate + H+ + NAD+ + Diphosphate  (cytosol)
   Genes: 451640.5.peg.835
   Rhea 24387; KEGG R00257; MetaNetX MNXR97678

7. L-aspartate oxidase, EC 1.4.3.16
   L-aspartate + FMN => Reduced FMN + H+ + Iminoaspartate  (cytosol)
   Genes: 451640.5.peg.485

8. NAD Kinase, EC 2.7.1.23
   ATP + NAD+ => ADP + H+ + NADP+  (cytosol)
   Genes: 451640.5.peg.2241
   Rhea 18632; KEGG R00104; MetaNetX MNXR101882

9. NAD kinase (dTTP), EC 2.7.1.23
   dTTP + NAD+ => dTDP + H+ + NADP+  (cytosol)
   Genes: 451640.5.peg.2241
   MetaNetX MNXR94325

10. Purine-Nucleoside Phosphorylase, EC 2.4.2.-, 2.4.2.1
   phosphate + N-Ribosylnicotinamide <=> H+ + Nicotinamide + alpha-D-Ribose 1-phosphate  (cytosol)
   Genes: 451640.5.peg.1421 or 451640.5.peg.946
   KEGG R02294; MetaNetX MNXR103048

11. nicotinamidase, EC 3.5.1.19
   H2O + Nicotinamide => Nicotinate + Ammonium  (cytosol)
   Genes: 451640.5.peg.2139
   MetaNetX MNXR83458

12. NAPRTase, EC 2.4.2.11
   H+ + Nicotinate + 5-Phospho-alpha-D-ribose 1-diphosphate => Nicotinate D-ribonucleotide + Diphosphate  (cytosol)
   Genes: 451640.5.peg.1459
   MetaNetX MNXR101910

13. nucleotide phosphatase, EC 2.4.2.1
   H+ + Nicotinate + alpha-D-Ribose 1-phosphate <=> Nicotinate D-ribonucleoside + phosphate  (cytosol)
   Genes: 451640.5.peg.1421 or 451640.5.peg.946
   MetaNetX MNXR3856